Cardiolipin Biosynthesis CL(14:0/20:5(5Z,8Z,11Z,14Z,17Z)/22:5(7Z,10Z,13Z,16Z,19Z)/18:1(9Z)) (PW204100)

Organism: Homo sapiens
Category: Metabolic

Reactions among these elements:
1. Dihydroxyacetone phosphate + NADH => Glycerol 3-phosphate + NAD; catalysed by Glycerol-3-phosphate dehydrogenase [NAD(+)], cytoplasmic (GPD1)
2. CDP-DG(14:0/20:5(5Z,8Z,11Z,14Z,17Z)) + Glycerol 3-phosphate => PGP(14:0/20:5(5Z,8Z,11Z,14Z,17Z)) + Cytidine monophosphate; catalysed by CDP-diacylglycerol--glycerol-3-phosphate 3-phosphatidyltransferase, mitochondrial
3. Tetradecanoyl-CoA  + Glycerol 3-phosphate => Coenzyme A + LysoPA(14:0/0:0); catalysed by Glycerol-3-phosphate acyltransferase (GPAM), glycerol-3-phosphate acyltransferase
4. LysoPA(14:0/0:0) + Eicosapentaenoyl-CoA => Coenzyme A + PA(14:0/20:5(5Z,8Z,11Z,14Z,17Z)); catalysed by 1-Acyl-sn-glycerol-3-phosphate acyltransferase epsilon

Proteins:
Glycerol-3-phosphate dehydrogenase [NAD(+)], cytoplasmic (GPD1, P21695); 1-Acyl-sn-glycerol-3-phosphate acyltransferase epsilon (AGPAT5, Q9NUQ2); Phosphatidate cytidylyltransferase 2 (CDS2, O95674); CDP-diacylglycerol--glycerol-3-phosphate 3-phosphatidyltransferase, mitochondrial (PGS1, Q32NB8); Phosphatidylglycerophosphatase and protein-tyrosine phosphatase 1 (PTPMT1, Q8WUK0); Cardiolipin synthase (CRLS1, Q9UJA2); Glycerol-3-phosphate acyltransferase

Genes in the diagram:
GPAM

Metabolites:
CDP-DG(14:0/20:5(5Z,8Z,11Z,14Z,17Z)); CDP-DG(22:5(7Z,10Z,13Z,16Z,19Z)/18:1(9Z)); Coenzyme A; Cytidine monophosphate; Cytidine triphosphate; Dihydroxyacetone phosphate; Eicosapentaenoyl-CoA; Glycerol 3-phosphate; Hydrogen Ion; LysoPA(14:0/0:0); NAD; NADH; PA(14:0/20:5(5Z,8Z,11Z,14Z,17Z)); PG(16:0/16:0); PGP(14:0/20:5(5Z,8Z,11Z,14Z,17Z)); Phosphate; Pyrophosphate; Tetradecanoyl-CoA ; Water

Description:
Cardiolipin (CL) is an important component of the inner mitochondrial membrane where it constitutes about 20% of the total lipid composition. It is essential for the optimal function of numerous enzymes that are involved in mitochondrial energy metabolism (Wikipedia). Cardiolipin biosynthesis occurs mainly in the mitochondria, but there also exists an alternative synthesis route for CDP-diacylglycerol that takes place in the endoplasmic reticulum. This second route may supplement this pathway. All membrane-localized enzymes are coloured dark green in the image. First, dihydroxyacetone phosphate (or glycerone phosphate) from glycolysis is used by the cytosolic enzyme glycerol-3-phosphate dehydrogenase [NAD(+)] to synthesize sn-glycerol 3-phosphate. Second, the mitochondrial outer membrane enzyme glycerol-3-phosphate acyltransferase esterifies an acyl-group to the sn-1 position of sn-glycerol 3-phosphate to form 1-acyl-sn-glycerol 3-phosphate (lysophosphatidic acid or LPA). Third, the enzyme 1-acyl-sn-glycerol-3-phosphate acyltransferase converts LPA into phosphatidic acid (PA or 1,2-diacyl-sn-glycerol 3-phosphate) by esterifying an acyl-group to the sn-2 position of the glycerol backbone. PA is then transferred to the inner mitochondrial membrane to continue cardiolipin synthesis. Fourth, magnesium-dependent phosphatidate cytidylyltransferase catalyzes the conversion of PA into CDP-diacylglycerol. Fifth, CDP-diacylglycerol--glycerol-3-phosphate 3-phosphatidyltransferase synthesizes phosphatidylglycerophosphate (PGP). Sixth, phosphatidylglycerophosphatase and protein-tyrosine phosphatase dephosphorylates PGP to form phosphatidylglycerol (PG). Last, cardiolipin synthase catalyzes the synthesis of cardiolipin by transferring a phosphatidyl group from a second CDP-diacylglycerol to PG. It requires a divalent metal cation cofactor.

References:
PMID 16678169, PMID 21173190, PMID 22409430, PMID 16460752